Lactobacillus plantarum DOMLa (Tjmoutinho/Lactobacillus): Primary bile acid biosynthesis
Organism: Lactiplantibacillus plantarum DOMLa
6 reactions and 5 genes.
The model file names no subsystems; reactions are grouped by the subsystem or pathway that their identifiers have in BiGG, VMH, KEGG or MetaCyc, so a group may be only a fragment of its pathway.

reaction | equation | compartment | EC | gene rule | PMID
chenodeoxycholoyltaurine amidohydrolase | H2O + Taurochenodeoxycholate <=> Taurine + Chenodiol | cytosol | 3.5.1.24, 3.5.1.74 | 1300221_._4_._peg_._1735 | -
Taurocholate amidohydrolase | H2O + Taurocholate <=> Taurine + Cholate | cytosol | 3.5.1.24 | 1300221_._4_._peg_._1735 | -
Glycocholate amidohydrolase | H2O + Glycocholate <=> Glycine + Cholate | cytosol | 3.5.1.24 | 1300221_._4_._peg_._1735 | -
Glycochenodeoxycholate amidohydrolase | H2O + Glycochenodeoxycholate <=> Glycine + Chenodiol | cytosol | 3.5.1.24 | 1300221_._4_._peg_._1735 | -
3alpha,7alpha,12alpha-trihydroxy-5beta-cholanoyl-CoA:propanoyl-CoA C-acyltransferase | Propionyl-CoA + Choloyl-CoA <=> CoA + 3alpha,7alpha,12alpha-Trihydroxy-5beta-24-oxocholestanoyl-CoA | cytosol | 2.3.1.176 | 1300221_._4_._peg_._1692 or 1300221_._4_._peg_._2311 or 1300221_._4_._peg_._2396 or 1300221_._4_._peg_._349 | -
Propanoyl-CoA:acetyl-CoA C-acyltransferase | Propionyl-CoA + Chenodeoxycholoyl-CoA <=> CoA + 3alpha,7alpha-Dihydroxy-5beta-24-oxocholestanoyl-CoA | cytosol | 2.3.1.176 | 1300221_._4_._peg_._1692 or 1300221_._4_._peg_._2311 or 1300221_._4_._peg_._2396 or 1300221_._4_._peg_._349 | -

Genes: 1300221_._4_._peg_._1735, 1300221_._4_._peg_._1692, 1300221_._4_._peg_._2311, 1300221_._4_._peg_._2396, 1300221_._4_._peg_._349